# De Novo Triacylglycerol Biosynthesis TG(14:0/16:1(9Z)/20:4(5Z,8Z,11Z,14Z)) (SMP0072775, PW073791)

Organism: Bos taurus
Category: Metabolite Pathway / Metabolic
Propagated by homology from SMP0016427

## Summary
A triglyceride (TG, triacylglycerol, TAG, or triacylglyceride) is an ester derived from glycerol and three fatty acids. Triglycerides are the main constituents of body fat in humans and other animals, as well as vegetable fat. They are also present in the blood to enable the bidirectional transference of adipose fat and blood glucose from the liver, and are a major component of human skin oils (Wikipedia). De novo biosynthesis of triglycerides is also known as the phosphatidic acid pathway, and it is mainly associated with the liver and adipose tissue. All membrane-localized enzymes are coloured dark green in the image. First, dihydroxyacetone phosphate (or glycerone phosphate) from glycolysis is used by the cytosolic enzyme glycerol-3-phosphate dehydrogenase [NAD(+)] to synthesize sn-glycerol 3-phosphate. Second, the mitochondrial outer membrane enzyme glycerol-3-phosphate acyltransferase esterifies an acyl-group to the sn-1 position of sn-glycerol 3-phosphate to form 1-acyl-sn-glycerol 3-phosphate (lysophosphatidic acid or LPA). The next three steps are localized to the endoplasmic reticulum membrane. The enzyme 1-acyl-sn-glycerol-3-phosphate acyltransferase converts LPA into phosphatidic acid (1,2-diacyl-sn-glycerol 3-phosphate) by esterifying an acyl-group to the sn-2 position of the glycerol backbone. Next, magnesium-dependent phosphatidate phosphatase catalyzes the conversion of phosphatidic acid into diacylglycerol. Last, the enzyme diacylglycerol O-acyltransferase synthesizes triacylglycerol from diacylglycerol and a fatty acyl-CoA.

## Proteins
Glycerol-3-phosphate dehydrogenase [NAD(+)], cytoplasmic (GPD1, Q5EA88); Dihydroxyacetone phosphate acyltransferase (GNPAT, A4IF87); Lipin 1 (LPIN1, E1BPE8); Diacylglycerol O-acyltransferase 1 (DGAT1, Q8MK44); 1-acyl-sn-glycerol-3-phosphate acyltransferase alpha (AGPAT1, Q95JH2)

## Metabolites
Arachidonyl-CoA; Coenzyme A; DG(14:0/16:1(9Z)/0:0); Dihydroxyacetone phosphate; Glycerol 3-phosphate; Hydrogen Ion; LPA(14:0/0:0); NAD; NADH; PA(14:0/16:1(9Z)); Palmitoleyl-CoA; Phosphate; TG(14:0/16:1(9Z)/20:4(5Z,8Z,11Z,14Z)); Tetradecanoyl-CoA; Water

## Reactions
1. NADH + Dihydroxyacetone phosphate + Hydrogen Ion => NAD + Glycerol 3-phosphate; catalysed by Glycerol-3-phosphate dehydrogenase [NAD(+)], cytoplasmic (GPD1)
2. Tetradecanoyl-CoA + Glycerol 3-phosphate => Coenzyme A + LPA(14:0/0:0); catalysed by Dihydroxyacetone phosphate acyltransferase (GNPAT)
3. Transport: LPA(14:0/0:0) [Mitochondrial Outer Membrane] => LPA(14:0/0:0) [Endoplasmic Reticulum Membrane]
4. LPA(14:0/0:0) + Palmitoleyl-CoA => Coenzyme A + PA(14:0/16:1(9Z)); catalysed by 1-acyl-sn-glycerol-3-phosphate acyltransferase alpha (AGPAT1)
5. Water + PA(14:0/16:1(9Z)) => DG(14:0/16:1(9Z)/0:0) + Phosphate; catalysed by Lipin 1 (LPIN1)
6. Arachidonyl-CoA + DG(14:0/16:1(9Z)/0:0) => Coenzyme A + TG(14:0/16:1(9Z)/20:4(5Z,8Z,11Z,14Z)); catalysed by Diacylglycerol O-acyltransferase 1 (DGAT1)

## Linked pathways
Glycolysis via Dihydroxyacetone phosphate

## References
PMID 8944226, PMID 16305752, PMID 11860120, PMID 19393038, PMID 11827942, PMID 12077321